One subsystem of AGORA2 Lactobacillus iners LEAF 2062A h1, a genome-scale metabolic model of Lactobacillus iners LEAF 2062A h1, version 2.01: 11 reactions and 11 genes.
Reactions are grouped by the subsystem they have in other AGORA2 strains.

- Amide + H2O <-> R total + Ammonium in the cytoplasm. Amide hydrolase, encoded by HMPREF9218_RS06260.
- L-arginine + Glyceraldehyde 3-phosphate <-> H+ + L-N2-(2-Carboxyethyl)arginine + phosphate in the cytoplasm. D-Glyceraldehyde 3-phosphate phosphatase, encoded by HMPREF9218_RS00990 or G6Z82_RS00580 [WP_006730290.1].
- Peptidylproline-(Omega=0) <-> Peptidylproline-(Omega=180) in the cytoplasm. Peptidylproline Cis-Trans-Isomerase (EC 5.2.1.8), encoded by WP_006732983.1.
- tRNA-Containing-N7-Methylguanine + S-Adenosyl-L-homocysteine + H+ <-> tRNA-Guanine + S-Adenosyl-L-methionine in the cytoplasm. S-Adenosyl-L-Methionine:tRNA Guanine N7-Methyltransferase; (EC 2.1.1.33), encoded by WP_006736085.1.
- 2-Hydroxymethylnaphthalene + NAD+ <-> 2-Naphthaldehyde + H+ + NADH in the cytoplasm. alcohol:NAD+ oxidoreductase, encoded by HMPREF9218_RS00495.
- 1-Hydroxymethylnaphthalene + NAD+ <-> 1-Naphthaldehyde + H+ + NADH in the cytoplasm. alcohol:NAD+ oxidoreductase, encoded by HMPREF9218_RS00495.
- Primary alcohol + NAD+ <-> Aldehyde + H+ + NADH in the cytoplasm. primary_alcohol:NAD+ oxidoreductase, encoded by HMPREF9218_RS00495.
- [Acetyl-CoA carboxylase] phosphate + H2O <-> [Acetyl-CoA carboxylase] + H+ + phosphate in the cytoplasm. [Acetyl-CoA carboxylase] phosphate phosphohydrolase, encoded by WP_006735869.1 or WP_006736115.1 or G6Z82_RS00465 [WP_006729737.1].
- Secondary alcohol + NAD+ <-> H+ + Ketone + NADH in the cytoplasm. Secondary_alcohol:NAD+ oxidoreductase, encoded by HMPREF9218_RS00495.
- D-tagatofuranose 6-phosphate(2-) + CTP <-> D-tagatofuranose 1,6-bisphosphate(4-) + CDP + H+ in the cytoplasm. CTP:D-Tagatose 6-Phosphate 1-Phosphotransferase, encoded by HMPREF9218_RS04495 or HMPREF9218_RS04500.
- D-tagatofuranose 6-phosphate(2-) + ITP(3-) <-> D-tagatofuranose 1,6-bisphosphate(4-) + H+ + IDP(3-) in the cytoplasm. ITP:D-Tagatose 6-Phosphate 1-Phosphotransferase, encoded by HMPREF9218_RS04500 or HMPREF9218_RS04495.

Subsystem: Miscellaneous